One subsystem of AGORA2 Escherichia coli KTE101, a genome-scale metabolic model of Escherichia coli KTE101, version 2.01: 21 reactions and 42 genes.

1. 2-Hydroxy-3-oxoadipate glyoxylate-lyase (carboxylating)
   2-Hydroxy-3-oxoadipate + Carbon dioxide <-> 2-Oxoglutarate + glyoxylate + proton  (cytosol)
   Genes: WP_001594292.1 or A1WM_RS17590

2. glyoxalate carboligase, EC 4.1.1.47
   2 glyoxylate + proton -> 2-Hydroxy-3-oxopropanoate + Carbon dioxide  (cytosol)
   Genes: WP_001096881.1 or A1WM_RS04505
   MetaNetX MNXR2736

3. hydroxypyruvate isomerase, EC 5.3.1.22
   3-hydroxypyruvate <-> 2-Hydroxy-3-oxopropanoate  (cytosol)
   Genes: A1WM_RS04500 or WP_000943556.1 or A1WM_RS15110
   MetaNetX MNXR3014

4. tartronate semialdehyde reductase irreversible
   2-Hydroxy-3-oxopropanoate + proton + Nicotinamide adenine dinucleotide - reduced -> D-glycerate + Nicotinamide adenine dinucleotide  (cytosol)
   Genes: (WP_001594507.1 or A1WM_RS04495 or WP_000765839.1 or A1WM_RS13110) or (A1WM_RS04495 or WP_000765839.1 or A1WM_RS13110 or WP_001594507.1)

5. Glycerate Kinase, EC 2.7.1.165, 2.7.1.31
   ATP + D-glycerate -> D-Glycerate 2-phosphate + ADP + proton  (cytosol)
   Genes: A1WM_RS16710 or A1WM_RS20710 or WP_000789751.1
   KEGG R08572; MetaNetX MNXR100329

6. tartronate semialdehyde reductase, NADP, EC 1.1.1.60
   2-Hydroxy-3-oxopropanoate + proton + Nicotinamide adenine dinucleotide phosphate - reduced <-> D-glycerate + Nicotinamide adenine dinucleotide phosphate  (cytosol)
   Genes: (A1WM_RS13110 or WP_000765839.1 or A1WM_RS04495 or WP_001594507.1) or (A1WM_RS13110 or A1WM_RS04495 or WP_000765839.1 or WP_001594507.1)
   MetaNetX MNXR6034

7. Glyoxylate Oxidase
   glyoxylate + Water + Nicotinamide adenine dinucleotide -> 2 proton + Nicotinamide adenine dinucleotide - reduced + oxalate(2-)  (cytosol)
   Genes: WP_000183978.1 or WP_000153502.1 or WP_000115957.1 or WP_001075711.1
   MetaNetX MNXR100304

8. Glyoxylate synthase, reversible, EC 2.3.3.9
   Coenzyme A + proton + L-malate <-> Acetyl-CoA + glyoxylate + Water  (cytosol)
   Genes: 1182700.3.1876_45.peg or 1182700.3.2961_44.peg
   MetaNetX MNXR3388

9. Formate Dehydrogenase, EC 1.2.1.2
   Formate + Nicotinamide adenine dinucleotide -> Carbon dioxide + Nicotinamide adenine dinucleotide - reduced  (cytosol)
   Genes: A1WM_RS21500 or (A1WM_RS21510 or A1WM_RS21515) or A1WM_RS21505 or A1WM_RS21375 or (A1WM_RS09280 or A1WM_RS09285) or A1WM_RS09295 or A1WM_RS09290 or A1WM_RS09275
   Rhea 15988; KEGG R00519; MetaNetX MNXR99475

10. Formamide hydro-lyase
   Formamide <-> hydrogen cyanide + Water  (cytosol)
   Genes: WP_001199390.1

11. Glycolaldehyde dehydrogenase, EC 1.2.1.21
   glycolaldehyde + Water + Nicotinamide adenine dinucleotide <-> glycolate + 2 proton + Nicotinamide adenine dinucleotide - reduced  (cytosol)
   Genes: A1WM_RS21790
   MetaNetX MNXR2565

12. Glycolate oxidase, EC 1.1.3.15
   glycolate + O2 -> glyoxylate + Hydrogen peroxide  (cytosol)
   Genes: unknown gene and A1WM_RS13820
   Rhea 25314; KEGG R00475; MetaNetX MNXR100338

13. Glycolate oxidase, EC 1.1.3.15
   glycolate + Ubiquinone-8 -> glyoxylate + Ubiquinol-8  (cytosol)
   Genes: A1WM_RS13830 and A1WM_RS13820 and A1WM_RS13825
   MetaNetX MNXR55600

14. Glycolate oxidase, EC 1.1.3.15
   glycolate + Menaquinone 8 -> glyoxylate + Menaquinol 8  (cytosol)
   Genes: A1WM_RS13830 and A1WM_RS13820 and A1WM_RS13825
   MetaNetX MNXR69173

15. Glycolate oxidase, EC 1.1.3.15
   2-Demethylmenaquinone 8 + glycolate -> 2-Demethylmenaquinol 8 + glyoxylate  (cytosol)
   Genes: A1WM_RS13825 and A1WM_RS13820 and A1WM_RS13830
   MetaNetX MNXR69174

16. lacaldehyde reductase (S-propane-1,2-diol forming), EC 1.1.1.77
   proton + (S)-lactaldehyde + Nicotinamide adenine dinucleotide - reduced <-> (S)-propane-1,2-diol + Nicotinamide adenine dinucleotide  (cytosol)
   Genes: (A1WM_RS14850 or WP_001594435.1) or (A1WM_RS14850 or WP_001594435.1)
   Rhea 15936; KEGG R02258; MetaNetX MNXR95714

17. Phosphoglycolate Phosphatase, EC 3.1.3.18
   2-phosphonatoglycolate(3-) + Water -> glycolate + hydrogenphosphate  (cytosol)
   Genes: A1WM_RS11935 or WP_001031729.1
   MetaNetX MNXR4193

18. (R,R)-tartrate carboxy-lyase (D-glycerate-forming), irreversible
   proton + L-tartrate -> Carbon dioxide + D-glycerate  (cytosol)
   Genes: A1WM_RS19925 and A1WM_RS19925

19. L(+)-tartrate dehydratase, EC 4.2.1.32
   L-tartrate -> Water + Oxaloacetate  (cytosol)
   Genes: A1WM_RS13410 or A1WM_RS13415
   MetaNetX MNXR8544

20. tartrate dehydrogenase, EC 1.1.1.93
   Nicotinamide adenine dinucleotide + L-tartrate <-> proton + Nicotinamide adenine dinucleotide - reduced + Oxaloglycolate  (cytosol)
   Genes: (A1WM_RS19925 and A1WM_RS19925) or A1WM_RS19925
   MetaNetX MNXR93883

21. meso-Tartaric acid:NAD+ oxidoreductase, EC 1.1.1.93
   Nicotinamide adenine dinucleotide + meso-Tartrate <-> proton + Nicotinamide adenine dinucleotide - reduced + Oxaloglycolate  (cytosol)
   Genes: (A1WM_RS19925 and A1WM_RS19925) or A1WM_RS19925
   MetaNetX MNXR7120

Genes: WP_001594292.1, A1WM_RS17590, A1WM_RS21500, A1WM_RS21510, A1WM_RS21515, A1WM_RS21505, A1WM_RS21375, A1WM_RS09280, A1WM_RS09285, A1WM_RS09295, A1WM_RS09290, A1WM_RS09275, WP_001199390.1, A1WM_RS21790, WP_001096881.1, A1WM_RS04505, WP_000183978.1, WP_000153502.1, WP_000115957.1, WP_001075711.1, 1182700.3.1876_45.peg, 1182700.3.2961_44.peg, A1WM_RS16710, A1WM_RS20710, WP_000789751.1, A1WM_RS13820, A1WM_RS13830, A1WM_RS13825, A1WM_RS04500, WP_000943556.1, A1WM_RS15110, A1WM_RS14850, WP_001594435.1, A1WM_RS11935, WP_001031729.1, A1WM_RS19925, A1WM_RS13410, A1WM_RS13415, WP_001594507.1, A1WM_RS04495, WP_000765839.1, A1WM_RS13110

Subsystem: Glyoxylate and dicarboxylate metabolism